D-Glutamine and D-glutamate metabolism in Limosilactobacillus fermentum ATCC 14931
Subsystem of Lactobacillus fermentum ATCC 14931 (Tjmoutinho/Lactobacillus), a genome-scale metabolic model of Limosilactobacillus fermentum ATCC 14931. It holds 3 reactions and 3 genes.
The model file names no subsystems; reactions are grouped by the subsystem or pathway that their identifiers have in BiGG, VMH, KEGG or MetaCyc, so a group may be only a fragment of its pathway.

- L-Glutamate ⇌ D-Glutamate in the cytosol. glutamate racemase (EC 5.1.1.3), encoded by 525325_._3_._peg_._948 or 525325_._3_._peg_._1155.
- ATP + D-Glutamate + UDP-N-acetylmuramoyl-L-alanine → ADP + Phosphate + H+ + UDP-N-acetylmuramoyl-L-alanyl-D-glutamate in the cytosol. UDP-N-acetylmuramoyl-L-alanine:D-glutamate ligase(ADP-forming) (EC 6.3.2.9), encoded by 525325_._3_._peg_._401.
- ATP + L-Alanine + UDP-MurNAc → ADP + Phosphate + H+ + UDP-N-acetylmuramoyl-L-alanine in the cytosol. UDP-N-acetylmuramate:L-alanine ligase (ADP-forming) (EC 6.3.2.8), no gene assigned.